Biosynthesis of secondary metabolites - Bacillus sp. JS (part 3 of 3)
KEGG pathway bjs01110
Organism: Bacillus sp. JS (Prokaryotes > Bacteria > Bacilli > Bacillus)
The steps and any description are KEGG's general ones. This genome's genes are matched to them by orthology.

Further reactions
  1,2-Diacyl-sn-glycerol <=> Phosphatidate. ATP + 1,2-Diacyl-sn-glycerol <=> ADP + Phosphatidate (R02240, EC 2.7.1.107). Catalysed by diacylglycerol kinase (ATP): MY9_0763.
  ADP <=> ATP. ATP + NDP <=> ADP + Nucleoside triphosphate (R00331, EC 2.7.4.6). Catalysed by nucleoside-diphosphate kinase: MY9_2280.
  L-Ornithine <=> L-Glutamate 5-semialdehyde. L-Ornithine + 2-Oxoglutarate <=> L-Glutamate 5-semialdehyde + L-Glutamate (R00667, EC 2.6.1.13). Catalysed by ornithine--oxo-acid transaminase: MY9_4169.
  L-Glutamate 5-semialdehyde <=> L-Glutamyl 5-phosphate. L-Glutamate 5-semialdehyde + Orthophosphate + NADP+ <=> L-Glutamyl 5-phosphate + NADPH + H+ (R03313, EC 1.2.1.41). Catalysed by glutamate-5-semialdehyde dehydrogenase: MY9_1438.
  N-Acetyl-L-glutamate 5-semialdehyde <=> N-Acetyl-L-glutamate 5-phosphate. N-Acetyl-L-glutamate 5-semialdehyde + Orthophosphate + NADP+ <=> N-Acetyl-L-glutamate 5-phosphate + NADPH + H+ (R03443, EC 1.2.1.38). Catalysed by N-acetyl-gamma-glutamyl-phosphate reductase: MY9_1220.
  S-Adenosylmethioninamine + Putrescine <=> Spermidine. S-Adenosylmethioninamine + Putrescine <=> 5'-Methylthioadenosine + Spermidine (R01920, EC 2.5.1.16). Catalysed by spermidine synthase: MY9_3836.
  sn-Glycerol 3-phosphate <=> Glycerone phosphate. sn-Glycerol 3-phosphate + NAD+ <=> Glycerone phosphate + NADH + H+ (R00842, EC 1.1.1.94). Catalysed by glycerol-3-phosphate dehydrogenase (NAD(P)+): MY9_2291.
  sn-Glycerol 3-phosphate <=> Glycerone phosphate. sn-Glycerol 3-phosphate + NADP+ <=> Glycerone phosphate + NADPH + H+ (R00844, EC 1.1.1.94). Catalysed by glycerol-3-phosphate dehydrogenase (NAD(P)+): MY9_2291.
  sn-Glycerol 3-phosphate <=> Glycerone phosphate. sn-Glycerol 3-phosphate + FAD <=> Glycerone phosphate + FADH2 (R00848, EC 1.1.5.3). Catalysed by glycerol-3-phosphate dehydrogenase: MY9_1026.
  sn-Glycerol 3-phosphate <=> 1-Acyl-sn-glycerol 3-phosphate. Acyl phosphate + sn-Glycerol 3-phosphate <=> 1-Acyl-sn-glycerol 3-phosphate + Orthophosphate (R12241, EC 2.3.1.275). Catalysed by acyl phosphate:glycerol-3-phosphate acyltransferase: MY9_1973.
  D-Ribulose 5-phosphate <=> D-Xylulose 5-phosphate (R01529, EC 5.1.3.1). Catalysed by ribulose-phosphate 3-epimerase: MY9_1725.
  2-Polyprenyl-6-methoxy-1,4-benzoquinone <=> 2-Polyprenyl-3-methyl-6-methoxy-1,4-benzoquinone. 2-Polyprenyl-6-methoxy-1,4-benzoquinone + S-Adenosyl-L-methionine <=> 2-Polyprenyl-3-methyl-6-methoxy-1,4-benzoquinone + S-Adenosyl-L-homocysteine (R08774). Catalysed by demethylmenaquinone methyltransferase / 2-methoxy-6-polyprenyl-1,4-benzoquinol methylase: MY9_2282.
  D-Fructose 6-phosphate <=> D-Fructose 1,6-bisphosphate. ATP + D-Fructose 6-phosphate <=> ADP + D-Fructose 1,6-bisphosphate (R00756, EC 2.7.1.11). Catalysed by 6-phosphofructokinase 1: MY9_2912.
  D-Fructose 1,6-bisphosphate <=> Glycerone phosphate + D-Glyceraldehyde 3-phosphate (R01068, EC 4.1.2.13). Catalysed by fructose-bisphosphate aldolase, class II: MY9_3795.
  D-Glyceraldehyde 3-phosphate <=> Glycerone phosphate (R01015, EC 5.3.1.1). Catalysed by triosephosphate isomerase (TIM): MY9_3435.
  D-Glyceraldehyde 3-phosphate <=> 3-Phospho-D-glyceroyl phosphate. D-Glyceraldehyde 3-phosphate + Orthophosphate + NAD+ <=> 3-Phospho-D-glyceroyl phosphate + NADH + H+ (R01061, EC 1.2.1.12, 1.2.1.59). Catalysed by glyceraldehyde 3-phosphate dehydrogenase (phosphorylating): MY9_3439; glyceraldehyde-3-phosphate dehydrogenase (NAD(P)+) (phosphorylating): MY9_2893.
  D-Glyceraldehyde 3-phosphate <=> 3-Phospho-D-glyceroyl phosphate. D-Glyceraldehyde 3-phosphate + Orthophosphate + NADP+ <=> 3-Phospho-D-glyceroyl phosphate + NADPH + H+ (R01063, EC 1.2.1.59). Catalysed by glyceraldehyde-3-phosphate dehydrogenase (NAD(P)+) (phosphorylating): MY9_2893.
  D-Glyceraldehyde 3-phosphate + D-Fructose 6-phosphate <=> D-Erythrose 4-phosphate + D-Xylulose 5-phosphate. D-Fructose 6-phosphate + D-Glyceraldehyde 3-phosphate <=> D-Erythrose 4-phosphate + D-Xylulose 5-phosphate (R01067, EC 2.2.1.1). Catalysed by transketolase: MY9_1954, MY9_2664, MY9_2665.
  D-Glyceraldehyde 3-phosphate + Sedoheptulose 7-phosphate <=> D-Xylulose 5-phosphate + D-Ribose 5-phosphate. Sedoheptulose 7-phosphate + D-Glyceraldehyde 3-phosphate <=> D-Ribose 5-phosphate + D-Xylulose 5-phosphate (R01641, EC 2.2.1.1). Catalysed by transketolase: MY9_1954, MY9_2664, MY9_2665.
  D-Ribose 5-phosphate <=> 5-Phospho-alpha-D-ribose 1-diphosphate. ATP + D-Ribose 5-phosphate <=> AMP + 5-Phospho-alpha-D-ribose 1-diphosphate (R01049, EC 2.7.6.1). Catalysed by ribose-phosphate pyrophosphokinase: MY9_0051.
  D-Ribose 5-phosphate <=> D-Ribulose 5-phosphate (R01056, EC 5.3.1.6). Catalysed by ribose 5-phosphate isomerase B: MY9_3773.
  D-Glyceraldehyde 3-phosphate + Sedoheptulose 7-phosphate <=> D-Erythrose 4-phosphate + D-Fructose 6-phosphate. Sedoheptulose 7-phosphate + D-Glyceraldehyde 3-phosphate <=> D-Erythrose 4-phosphate + D-Fructose 6-phosphate (R08575, EC 2.2.1.2). Catalysed by transaldolase: MY9_3794.
  D-Fructose 6-phosphate <=> D-Fructose 1,6-bisphosphate. D-Fructose 1,6-bisphosphate + H2O <=> D-Fructose 6-phosphate + Orthophosphate (R00762, EC 3.1.3.11). Catalysed by fructose-1,6-bisphosphatase II: MY9_3792; fructose-1,6-bisphosphatase III: MY9_4150.
  2-Oxoadipate <=> Glutaryl-CoA. 2-Oxoadipate + CoA + NAD+ <=> Glutaryl-CoA + CO2 + NADH + H+ (R01933, EC 1.2.1.-). Catalysed by dihydrolipoyl dehydrogenase: MY9_0900, MY9_1600, MY9_2424; 2-oxoglutarate dehydrogenase E2 component (dihydrolipoamide succinyltransferase): MY9_2118.
  Deacetylcephalosporin C <=> Cephalosporin C. Cephalosporin C + H2O <=> Deacetylcephalosporin C + Acetate (R03062, EC 3.1.1.41). Catalysed by cephalosporin-C deacetylase: MY9_0327.
  Indole <=> L-Tryptophan. L-Serine + Indole <=> L-Tryptophan + H2O (R00674, EC 4.2.1.20). Catalysed by tryptophan synthase alpha chain: MY9_2269; tryptophan synthase beta chain: MY9_2270.
  S-Adenosyl-L-methionine <=> S-Adenosylmethioninamine. S-Adenosyl-L-methionine + H+ <=> S-Adenosylmethioninamine + CO2 (R00178, EC 4.1.1.50). Catalysed by S-adenosylmethionine decarboxylase: MY9_2892.
  2,3,4,5-Tetrahydrodipicolinate <=> N-Acetyl-L-2-amino-6-oxopimelate. 2,3,4,5-Tetrahydrodipicolinate + Acetyl-CoA + H2O <=> N-Acetyl-L-2-amino-6-oxopimelate + CoA (R04364, EC 2.3.1.89). Catalysed by tetrahydrodipicolinate N-acetyltransferase: MY9_1554.
  L-Arginine <=> Urea + L-Ornithine. L-Arginine + H2O <=> L-Ornithine + Urea (R00551, EC 3.5.3.1). Catalysed by arginase: MY9_4167.
  L-Arginine <=> Agmatine. L-Arginine <=> Agmatine + CO2 (R00566, EC 4.1.1.19). Catalysed by arginine decarboxylase: MY9_1603.
  Agmatine <=> Putrescine. Agmatine + H2O <=> Putrescine + Urea (R01157, EC 3.5.3.11). Catalysed by agmatinase: MY9_3835.
  Propanoyl-CoA <=> (S)-Methylmalonyl-CoA. ATP + Propanoyl-CoA + HCO3- <=> ADP + Orthophosphate + (S)-Methylmalonyl-CoA (R01859, EC 6.4.1.3). Catalysed by propionyl-CoA carboxylase beta subunit: MY9_2411.
  Prephenate <=> 3-(4-Hydroxyphenyl)pyruvate. Prephenate + NAD+ <=> 3-(4-Hydroxyphenyl)pyruvate + CO2 + NADH + H+ (R01728, EC 1.3.1.12). Catalysed by prephenate dehydrogenase: MY9_2267.
  Isocitrate <=> Oxalosuccinate. Isocitrate + NADP+ <=> Oxalosuccinate + NADPH + H+ (R01899, EC 1.1.1.42). Catalysed by isocitrate dehydrogenase: MY9_2905.
  Oxalosuccinate <=> 2-Oxoglutarate. Oxalosuccinate <=> 2-Oxoglutarate + CO2 (R00268, EC 1.1.1.42). Catalysed by isocitrate dehydrogenase: MY9_2905.
  (S)-Malate <=> Fumarate. (S)-Malate <=> Fumarate + H2O (R01082, EC 4.2.1.2). Catalysed by fumarate hydratase, class II: MY9_3343.
  D-Glucose 1-phosphate <=> alpha-D-Glucose 6-phosphate (R00959, EC 5.4.2.2). Catalysed by phosphoglucomutase: MY9_1027.
  alpha-D-Glucose 6-phosphate <=> beta-D-Glucose 6-phosphate (R02739, EC 5.3.1.9). Catalysed by glucose-6-phosphate isomerase: MY9_3146.
  beta-D-Glucose 6-phosphate <=> D-Glucono-1,5-lactone 6-phosphate. beta-D-Glucose 6-phosphate + NADP+ <=> D-Glucono-1,5-lactone 6-phosphate + NADPH + H+ (R02736, EC 1.1.1.363, 1.1.1.49). Catalysed by glucose-6-phosphate 1-dehydrogenase: MY9_2404.
  D-Glucono-1,5-lactone 6-phosphate <=> 6-Phospho-D-gluconate. D-Glucono-1,5-lactone 6-phosphate + H2O <=> 6-Phospho-D-gluconate (R02035, EC 3.1.1.31). Catalysed by 6-phosphogluconolactonase: MY9_1426.
  6-Phospho-D-gluconate <=> D-Ribulose 5-phosphate. 6-Phospho-D-gluconate + NADP+ <=> D-Ribulose 5-phosphate + CO2 + NADPH + H+ (R01528, EC 1.1.1.44). Catalysed by 6-phosphogluconate dehydrogenase: MY9_2405, MY9_4144.
  6-Phospho-D-gluconate <=> D-Ribulose 5-phosphate. 6-Phospho-D-gluconate + NAD+ <=> D-Ribulose 5-phosphate + CO2 + NADH + H+ (R10221, EC 1.1.1.343). Catalysed by 6-phosphogluconate dehydrogenase: MY9_2405, MY9_4144.
  beta-D-Glucose 6-phosphate <=> D-Glucono-1,5-lactone 6-phosphate. beta-D-Glucose 6-phosphate + NAD+ <=> D-Glucono-1,5-lactone 6-phosphate + NADH + H+ (R10907, EC 1.1.1.363). Catalysed by glucose-6-phosphate 1-dehydrogenase: MY9_2404.
  alpha-D-Glucose 6-phosphate <=> beta-D-Fructose 6-phosphate (R02740, EC 5.3.1.9). Catalysed by glucose-6-phosphate isomerase: MY9_3146.
  alpha-D-Glucose 6-phosphate <=> D-Fructose 6-phosphate (R13199, EC 5.3.1.9). Catalysed by glucose-6-phosphate isomerase: MY9_3146.
  D-Glucose 1-phosphate <=> D-Glucose 6-phosphate (R08639, EC 5.4.2.2). Catalysed by phosphoglucomutase: MY9_1027.
  D-Glucose 6-phosphate <=> D-Glucose. ATP + D-Glucose <=> ADP + D-Glucose 6-phosphate (R00299, EC 2.7.1.2). Catalysed by glucokinase: MY9_2509.
  D-Gluconic acid <=> 6-Phospho-D-gluconate. ATP + D-Gluconic acid <=> ADP + 6-Phospho-D-gluconate (R01737, EC 2.7.1.12). Catalysed by gluconokinase: MY9_4142.
  D-Glucose 6-phosphate <=> D-Fructose 6-phosphate (R00771, EC 5.3.1.9). Catalysed by glucose-6-phosphate isomerase: MY9_3146.
  1D-myo-Inositol 3-phosphate <=> myo-Inositol. 1D-myo-Inositol 3-phosphate + H2O <=> myo-Inositol + Orthophosphate (R01187, EC 3.1.3.25). Catalysed by myo-inositol-1(or 4)-monophosphatase: MY9_0161, MY9_1607.
  myo-Inositol <=> 2,4,6/3,5-Pentahydroxycyclohexanone. myo-Inositol + NAD+ <=> 2,4,6/3,5-Pentahydroxycyclohexanone + NADH + H+ (R01183, EC 1.1.1.18). Catalysed by myo-inositol 2-dehydrogenase / D-chiro-inositol 1-dehydrogenase: MY9_2760, MY9_4101.
  Starch <=> D-Glucose 1-phosphate. Starch + Orthophosphate <=> Amylose + D-Glucose 1-phosphate (R02111, EC 2.4.1.1). Catalysed by glycogen phosphorylase: MY9_3100; pullulanase: MY9_2996.
  Starch <=> Maltose + Dextrin. Starch <=> Dextrin + Maltose (R02112, EC 3.2.1.1, 3.2.1.133). Catalysed by alpha-amylase: MY9_0311; cyclomaltodextrinase / maltogenic alpha-amylase / neopullulanase: MY9_3504.
  Maltodextrin <=> Maltose. Maltodextrin + H2O <=> Maltose (R11262, EC 3.2.1.1, 3.2.1.133). Catalysed by alpha-amylase: MY9_0311; cyclomaltodextrinase / maltogenic alpha-amylase / neopullulanase: MY9_3504.
  L-Homoserine <=> O-Succinyl-L-homoserine. Succinyl-CoA + L-Homoserine <=> CoA + O-Succinyl-L-homoserine (R01777, EC 2.3.1.46). Catalysed by homoserine O-succinyltransferase/O-acetyltransferase: MY9_2193.
  O-Succinyl-L-homoserine <=> Succinate + L-Cystathionine. O-Succinyl-L-homoserine + L-Cysteine <=> L-Cystathionine + Succinate (R03260, EC 2.5.1.48). Catalysed by cystathionine gamma-synthase: MY9_1295.
  Succinate <=> Succinyl-CoA. ATP + Succinate + CoA <=> ADP + Orthophosphate + Succinyl-CoA (R00405, EC 6.2.1.5). Catalysed by succinyl-CoA synthetase alpha subunit: MY9_1756; succinyl-CoA synthetase beta subunit: MY9_1755.
  Succinate <=> Fumarate. Quinone + Succinate <=> Hydroquinone + Fumarate (R02164, EC 1.3.5.1). Catalysed by succinate dehydrogenase flavoprotein subunit: MY9_2835; succinate dehydrogenase iron-sulfur subunit: MY9_2834; succinate dehydrogenase cytochrome b subunit: MY9_2836.
  L-Threonine <=> 2-Oxobutanoate. L-Threonine <=> 2-Oxobutanoate + Ammonia (R00996, EC 4.3.1.19). Catalysed by threonine dehydratase: MY9_2181.
  Penicillin <=> 6-Aminopenicillanate. Penicillin + H2O <=> Carboxylate + 6-Aminopenicillanate (R02170, EC 3.5.1.11). Catalysed by penicillin V amidase: MY9_4083.
  Fe-coproporphyrin III <=> Coproporphyrin III. Fe-coproporphyrin III + 2 H+ <=> Coproporphyrin III + Fe2+ (R11329, EC 4.99.1.9). Catalysed by protoporphyrin/coproporphyrin ferrochelatase: MY9_1114.
  Aminofructose 6-phosphate <=> Iminoerythrose 4-phosphate. Aminofructose 6-phosphate + D-Ribose 5-phosphate <=> Iminoerythrose 4-phosphate + Sedoheptulose 7-phosphate (R06590, EC 2.2.1.1). Catalysed by transketolase: MY9_1954, MY9_2664, MY9_2665.
  AMP <=> ADP. ATP + AMP <=> 2 ADP (R00127, EC 2.7.4.3). Catalysed by adenylate kinase: MY9_0137.
  IMP <=> 1-(5'-Phosphoribosyl)-5-formamido-4-imidazolecarboxamide. IMP + H2O <=> 1-(5'-Phosphoribosyl)-5-formamido-4-imidazolecarboxamide (R01127, EC 3.5.4.10). Catalysed by phosphoribosylaminoimidazolecarboxamide formyltransferase / IMP cyclohydrolase: MY9_0727.
  IMP <=> Xanthosine 5'-phosphate. IMP + NAD+ + H2O <=> Xanthosine 5'-phosphate + NADH + H+ (R01130, EC 1.1.1.205). Catalysed by IMP dehydrogenase: MY9_0009.
  Xanthosine 5'-phosphate <=> Xanthine. Xanthosine 5'-phosphate + Diphosphate <=> Xanthine + 5-Phospho-alpha-D-ribose 1-diphosphate (R02142, EC 2.4.2.22, 2.4.2.8). Catalysed by hypoxanthine phosphoribosyltransferase: MY9_0065; xanthine phosphoribosyltransferase: MY9_2211.
  Xanthosine 5'-phosphate <=> Xanthosine. Xanthosine 5'-phosphate + H2O <=> Xanthosine + Orthophosphate (R02719, EC 3.1.3.5). Catalysed by 5'-nucleotidase: MY9_3250; 2',3'-cyclic-nucleotide 2'-phosphodiesterase / 3'-nucleotidase / 5'-nucleotidase: MY9_0871.
  Xanthosine <=> Xanthine. Xanthosine + Orthophosphate <=> Xanthine + alpha-D-Ribose 1-phosphate (R02297, EC 2.4.2.1). Catalysed by purine-nucleoside phosphorylase: MY9_2364; purine-nucleoside phosphorylase: MY9_2148.
  L-Asparagine <=> L-Aspartate. L-Asparagine + H2O <=> L-Aspartate + Ammonia (R00485, EC 3.5.1.1). Catalysed by L-asparaginase: MY9_0274, MY9_2374.
  Sulfate <=> Adenylyl sulfate. ATP + Sulfate <=> Diphosphate + Adenylyl sulfate (R00529, EC 2.7.7.4). Catalysed by sulfate adenylyltransferase: MY9_1190, MY9_1705.
  L-Asparagine <=> L-Aspartate. ATP + L-Aspartate + L-Glutamine + H2O <=> AMP + Diphosphate + L-Asparagine + L-Glutamate (R00578, EC 6.3.5.4). Catalysed by asparagine synthase (glutamine-hydrolysing): MY9_1178, MY9_3057.
  N-Acetylornithine <=> L-Ornithine. N-Acetylornithine + H2O <=> Acetate + L-Ornithine (R00669, EC 3.5.1.16). Catalysed by acetylornithine deacetylase: MY9_2159.
  (S)-Lactate <=> Pyruvate. (S)-Lactate + NAD+ <=> Pyruvate + NADH + H+ (R00703, EC 1.1.1.27). Catalysed by L-lactate dehydrogenase: MY9_0313.
  Ethanol <=> Acetaldehyde. Ethanol + NAD+ <=> Acetaldehyde + NADH + H+ (R00754, EC 1.1.1.1). Catalysed by S-(hydroxymethyl)glutathione dehydrogenase / alcohol dehydrogenase: MY9_2680.
  5-Phosphoribosylamine <=> 5-Phospho-alpha-D-ribose 1-diphosphate. 5-Phosphoribosylamine + Diphosphate + L-Glutamate <=> L-Glutamine + 5-Phospho-alpha-D-ribose 1-diphosphate + H2O (R01072, EC 2.4.2.14). Catalysed by amidophosphoribosyltransferase: MY9_0724.
  L-Leucine <=> 4-Methyl-2-oxopentanoate. L-Leucine + H2O + NAD+ <=> 4-Methyl-2-oxopentanoate + Ammonia + NADH + H+ (R01088, EC 1.4.1.9). Catalysed by leucine dehydrogenase: MY9_2426.
  L-Leucine <=> 4-Methyl-2-oxopentanoate. L-Leucine + 2-Oxoglutarate <=> 4-Methyl-2-oxopentanoate + L-Glutamate (R01090, EC 2.6.1.42). Catalysed by branched-chain amino acid aminotransferase: MY9_0240, MY9_3967.
  Butanoyl-CoA <=> Crotonoyl-CoA. Butanoyl-CoA + FAD <=> FADH2 + Crotonoyl-CoA (R01175, EC 1.3.8.1). Catalysed by butyryl-CoA dehydrogenase: MY9_3801.
  alpha-D-Glucose <=> beta-D-Glucose (R01602, EC 5.1.3.3). Catalysed by aldose 1-epimerase: MY9_2005.
  beta-D-Glucose <=> beta-D-Glucose 6-phosphate. ATP + beta-D-Glucose <=> ADP + beta-D-Glucose 6-phosphate (R01600, EC 2.7.1.2). Catalysed by glucokinase: MY9_2509.
  Apo-[acyl-carrier protein] <=> Acyl-carrier protein. CoA + Apo-[acyl-carrier protein] <=> Adenosine 3',5'-bisphosphate + Acyl-carrier protein (R01625, EC 2.7.8.7). Catalysed by holo-[acyl-carrier protein] synthase: MY9_0485.
  alpha-D-Glucose <=> alpha-D-Glucose 6-phosphate. ATP + alpha-D-Glucose <=> ADP + alpha-D-Glucose 6-phosphate (R01786, EC 2.7.1.2). Catalysed by glucokinase: MY9_2509.
  N-Acetylornithine <=> N-Acetyl-L-glutamate 5-semialdehyde. N-Acetylornithine + 2-Oxoglutarate <=> N-Acetyl-L-glutamate 5-semialdehyde + L-Glutamate (R02283, EC 2.6.1.11). Catalysed by acetylornithine/N-succinyldiaminopimelate aminotransferase: MY9_1223.
  N6-Acetyl-LL-2,6-diaminoheptanedioate <=> LL-2,6-Diaminoheptanedioate. N6-Acetyl-LL-2,6-diaminoheptanedioate + H2O <=> Acetate + LL-2,6-Diaminoheptanedioate (R02733, EC 3.5.1.47). Catalysed by N-acetyldiaminopimelate deacetylase: MY9_1555.
  (R,R)-Butane-2,3-diol <=> (R)-Acetoin. (R,R)-Butane-2,3-diol + NAD+ <=> (R)-Acetoin + NADH + H+ (R02946, EC 1.1.1.4). Catalysed by (R,R)-butanediol dehydrogenase / meso-butanediol dehydrogenase / diacetyl reductase: MY9_0162, MY9_0695.
  (S)-3-Hydroxybutanoyl-CoA <=> Crotonoyl-CoA. (S)-3-Hydroxybutanoyl-CoA <=> Crotonoyl-CoA + H2O (R03026, EC 4.2.1.150). Catalysed by short-chain-enoyl-CoA hydratase: MY9_1989.
  (S)-2-Methylbutanoyl-CoA <=> 2-Methylbut-2-enoyl-CoA. (S)-2-Methylbutanoyl-CoA + Acceptor <=> 2-Methylbut-2-enoyl-CoA + Reduced acceptor (R03172, EC 1.3.8.1). Catalysed by butyryl-CoA dehydrogenase: MY9_3801.
  Links (S)-2-Methylbutanoyl-CoA and CoA. (S)-2-Methylbutanoyl-CoA + Enzyme N6-(dihydrolipoyl)lysine <=> CoA + [Dihydrolipoyllysine-residue (2-methylpropanoyl)transferase] S-(2-methylbutanoyl)dihydrolipoyllysine (R03174, EC 2.3.1.168). Catalysed by 2-oxoisovalerate dehydrogenase E2 component (dihydrolipoyl transacylase): MY9_2422.
  5-Phosphoribosylamine <=> 5'-Phosphoribosylglycinamide. ATP + 5-Phosphoribosylamine + Glycine <=> ADP + Orthophosphate + 5'-Phosphoribosylglycinamide (R04144, EC 6.3.4.13). Catalysed by phosphoribosylamine---glycine ligase: MY9_0728.
  5'-Phosphoribosylglycinamide <=> 5'-Phosphoribosyl-N-formylglycinamide. 10-Formyltetrahydrofolate + 5'-Phosphoribosylglycinamide <=> Tetrahydrofolate + 5'-Phosphoribosyl-N-formylglycinamide (R04325, EC 2.1.2.2). Catalysed by phosphoribosylglycinamide formyltransferase 1: MY9_0726.
  5'-Phosphoribosyl-N-formylglycinamide <=> 2-(Formamido)-N1-(5'-phosphoribosyl)acetamidine. ATP + 5'-Phosphoribosyl-N-formylglycinamide + L-Glutamine + H2O <=> ADP + Orthophosphate + 2-(Formamido)-N1-(5'-phosphoribosyl)acetamidine + L-Glutamate (R04463, EC 6.3.5.3). Catalysed by phosphoribosylformylglycinamidine synthase subunit PurS: MY9_0721; phosphoribosylformylglycinamidine synthase subunit PurQ / glutaminase: MY9_0722; phosphoribosylformylglycinamidine synthase subunit PurL: MY9_0723.
  2-(Formamido)-N1-(5'-phosphoribosyl)acetamidine <=> Aminoimidazole ribotide. ATP + 2-(Formamido)-N1-(5'-phosphoribosyl)acetamidine <=> ADP + Orthophosphate + Aminoimidazole ribotide (R04208, EC 6.3.3.1). Catalysed by phosphoribosylformylglycinamidine cyclo-ligase: MY9_0725.
  Aminoimidazole ribotide <=> 5-Carboxyamino-1-(5-phospho-D-ribosyl)imidazole. ATP + Aminoimidazole ribotide + HCO3- <=> ADP + Orthophosphate + 5-Carboxyamino-1-(5-phospho-D-ribosyl)imidazole (R07404, EC 6.3.4.18). Catalysed by 5-(carboxyamino)imidazole ribonucleotide synthase: MY9_0718.
  5-Carboxyamino-1-(5-phospho-D-ribosyl)imidazole <=> 1-(5-Phospho-D-ribosyl)-5-amino-4-imidazolecarboxylate (R07405, EC 5.4.99.18). Catalysed by 5-(carboxyamino)imidazole ribonucleotide mutase: MY9_0717.
  1-(5-Phospho-D-ribosyl)-5-amino-4-imidazolecarboxylate <=> 1-(5'-Phosphoribosyl)-5-amino-4-(N-succinocarboxamide)-imidazole. ATP + 1-(5-Phospho-D-ribosyl)-5-amino-4-imidazolecarboxylate + L-Aspartate <=> ADP + Orthophosphate + 1-(5'-Phosphoribosyl)-5-amino-4-(N-succinocarboxamide)-imidazole (R04591, EC 6.3.2.6). Catalysed by phosphoribosylaminoimidazole-succinocarboxamide synthase: MY9_0720.
  1-(5'-Phosphoribosyl)-5-amino-4-(N-succinocarboxamide)-imidazole <=> 1-(5'-Phosphoribosyl)-5-amino-4-imidazolecarboxamide. 1-(5'-Phosphoribosyl)-5-amino-4-(N-succinocarboxamide)-imidazole <=> Fumarate + 1-(5'-Phosphoribosyl)-5-amino-4-imidazolecarboxamide (R04559, EC 4.3.2.2). Catalysed by adenylosuccinate lyase: MY9_0719.
  1-(5'-Phosphoribosyl)-5-amino-4-imidazolecarboxamide <=> 1-(5'-Phosphoribosyl)-5-formamido-4-imidazolecarboxamide. 10-Formyltetrahydrofolate + 1-(5'-Phosphoribosyl)-5-amino-4-imidazolecarboxamide <=> Tetrahydrofolate + 1-(5'-Phosphoribosyl)-5-formamido-4-imidazolecarboxamide (R04560, EC 2.1.2.3). Catalysed by phosphoribosylaminoimidazolecarboxamide formyltransferase / IMP cyclohydrolase: MY9_0727.
  5'-Phosphoribosylglycinamide <=> 5'-Phosphoribosyl-N-formylglycinamide. Formate + ATP + 5'-Phosphoribosylglycinamide <=> ADP + Orthophosphate + 5'-Phosphoribosyl-N-formylglycinamide (R06974, EC 6.3.1.21). Catalysed by phosphoribosylglycinamide formyltransferase 2: MY9_0224.
  N6-Acetyl-LL-2,6-diaminoheptanedioate <=> N-Acetyl-L-2-amino-6-oxopimelate. N6-Acetyl-LL-2,6-diaminoheptanedioate + 2-Oxoglutarate <=> N-Acetyl-L-2-amino-6-oxopimelate + L-Glutamate (R04467, EC 2.6.1.-). Catalysed by aminotransferase: MY9_1536.
  2-Octaprenyl-6-methoxy-1,4-benzoquinone <=> 2-Octaprenyl-3-methyl-6-methoxy-1,4-benzoquinone. 2-Octaprenyl-6-methoxy-1,4-benzoquinone + S-Adenosyl-L-methionine <=> 2-Octaprenyl-3-methyl-6-methoxy-1,4-benzoquinone + S-Adenosyl-L-homocysteine (R04990). Catalysed by demethylmenaquinone methyltransferase / 2-methoxy-6-polyprenyl-1,4-benzoquinol methylase: MY9_2282.
  meso-2,3-Butanediol <=> (S)-Acetoin. meso-2,3-Butanediol + NAD+ <=> (S)-Acetoin + NADH + H+ (R10504, EC 1.1.1.-). Catalysed by (R,R)-butanediol dehydrogenase / meso-butanediol dehydrogenase / diacetyl reductase: MY9_0162, MY9_0695.
  Links Sinigrin and Sinigrin-6-phosphate. Sinigrin + Protein N(pi)-phospho-L-histidine <=> Sinigrin-6-phosphate + Protein histidine (R13791, EC 2.7.1.-). Catalysed by beta-glucoside PTS system EIICBA component: MY9_4048.
  UDP-glucose <=> D-Glucose 1-phosphate. UTP + D-Glucose 1-phosphate <=> Diphosphate + UDP-glucose (R00289, EC 2.7.7.9). Catalysed by UTP--glucose-1-phosphate uridylyltransferase: MY9_1985, MY9_3090, MY9_3620.
  UDP-glucose <=> Amylose. UDP-glucose + Amylose <=> UDP + Amylose (R00292, EC 2.4.1.11). Catalysed by glycogen synthase: MY9_2514.
  D-Fructose <=> D-Fructose 6-phosphate. ATP + D-Fructose <=> ADP + D-Fructose 6-phosphate (R00760, EC 2.7.1.4). Catalysed by fructokinase: MY9_0649, MY9_0687.
  Sucrose <=> D-Fructose. Sucrose + H2O <=> D-Fructose + D-Glucose (R00801, EC 3.2.1.20, 3.2.1.26). Catalysed by alpha-glucosidase: MY9_3138; beta-fructofuranosidase: MY9_3896.
  (S)-3-Methyl-2-oxopentanoic acid + Enzyme N6-(lipoyl)lysine <=> [Dihydrolipoyllysine-residue (2-methylpropanoyl)transferase] S-(2-methylbutanoyl)dihydrolipoyllysine + CO2 (R04225, EC 1.2.4.4). Catalysed by 2-oxoisovalerate dehydrogenase E1 component subunit alpha: MY9_2423.
  Prephytoene diphosphate <=> all-trans-Phytoene + Diphosphate (R07270, EC 2.5.1.32). Catalysed by 15-cis-phytoene synthase: MY9_1179.
  Enzyme N6-(dihydrolipoyl)lysine + NAD+ <=> Enzyme N6-(lipoyl)lysine + NADH + H+ (R07618, EC 1.8.1.4). Catalysed by dihydrolipoyl dehydrogenase: MY9_0900, MY9_1600, MY9_2424.
  Sinigrin-6-phosphate + H2O <=> Allyl isothiocyanate + Sulfate + D-Glucose 6-phosphate (R13792, EC 3.2.1.86). Catalysed by 6-phospho-beta-glucosidase: MY9_0356, MY9_0647, MY9_4047.

Other genes on the map
  MY9_0854: nitric oxide synthase [K00491; EC 1.14.14.47]
  MY9_1735: glycerol-3-phosphate acyltransferase PlsX [K03621; EC 2.3.1.274]
  MY9_3634: N-acetylglucosaminidase [K23989; EC 3.2.1.96]

Modules complete in this genome
  Valine/isoleucine biosynthesis, pyruvate => valine / 2-oxobutanoate => isoleucine (M00019)
  Cysteine biosynthesis, serine => cysteine (M00021)
  Shikimate pathway, phosphoenolpyruvate + erythrose-4P => chorismate (M00022)
  Riboflavin biosynthesis, plants and bacteria, GTP => riboflavin/FMN/FAD (M00125)
  C10-C20 isoprenoid biosynthesis, bacteria (M00364)
  Histidine biosynthesis, PRPP => histidine (M00026)
  Menaquinone biosynthesis, chorismate (+ polyprenyl-PP) => menaquinol (M00116)
  Pantothenate biosynthesis, valine/L-aspartate => pantothenate (M00119)
  Threonine biosynthesis, aspartate => homoserine => threonine (M00018)
  C5 isoprenoid biosynthesis, non-mevalonate pathway (M00096)
  Leucine biosynthesis, 2-oxoisovalerate => 2-oxoisocaproate (M00432)
  Siroheme biosynthesis, glutamyl-tRNA => siroheme (M00846)
  Bacilysin biosynthesis, prephenate => bacilysin (M00787)
